Biosynthesis of amino acids - Coccomyxa subellipsoidea
KEGG pathway csl01230
Organism: Coccomyxa subellipsoidea (Eukaryotes > Plants > Green algae > Trebouxiophyceae)
Genes are placed on KEGG's reference pathway by orthology. The organism may not use every step.
Class: Pathway map

Valine/isoleucine biosynthesis, pyruvate => valine / 2-oxobutanoate => isoleucine (module M00019, complete in this genome)
1) Pyruvate => (S)-2-Acetolactate. (S)-2-Acetolactate + CO2 <=> 2 Pyruvate (R00226, EC 2.2.1.6). Catalysed by acetolactate synthase I/II/III large subunit: COCSUDRAFT_37553; acetolactate synthase I/III small subunit: COCSUDRAFT_65817.
2) (S)-2-Acetolactate <=> 3-Hydroxy-3-methyl-2-oxobutanoic acid (R05071, EC 1.1.1.86). Catalysed by ketol-acid reductoisomerase: COCSUDRAFT_33234.
3) 3-Hydroxy-3-methyl-2-oxobutanoic acid => (R)-2,3-Dihydroxy-3-methylbutanoate. (R)-2,3-Dihydroxy-3-methylbutanoate + NADP+ <=> 3-Hydroxy-3-methyl-2-oxobutanoic acid + NADPH + H+ (R04440, EC 1.1.1.86). Catalysed by ketol-acid reductoisomerase: COCSUDRAFT_33234.
  Alternative to steps 2-3: (S)-2-Acetolactate => (R)-2,3-Dihydroxy-3-methylbutanoate. (R)-2,3-Dihydroxy-3-methylbutanoate + NADP+ <=> (S)-2-Acetolactate + NADPH + H+ (R04439, EC 1.1.1.86). Catalysed by ketol-acid reductoisomerase: COCSUDRAFT_33234.
4) (R)-2,3-Dihydroxy-3-methylbutanoate => 3-Methyl-2-oxobutanoic acid. (R)-2,3-Dihydroxy-3-methylbutanoate <=> 3-Methyl-2-oxobutanoic acid + H2O (R04441, EC 4.2.1.9). Catalysed by dihydroxy-acid dehydratase: COCSUDRAFT_35014.
5) 3-Methyl-2-oxobutanoic acid <=> L-Valine. L-Valine + 2-Oxoglutarate <=> 3-Methyl-2-oxobutanoic acid + L-Glutamate (R01214, EC 2.6.1.42). Catalysed by branched-chain amino acid aminotransferase: COCSUDRAFT_26582, COCSUDRAFT_63092.
6) New starting compound: 2-Oxobutanoate => (S)-2-Aceto-2-hydroxybutanoate. Pyruvate + 2-Oxobutanoate <=> (S)-2-Aceto-2-hydroxybutanoate + CO2 (R08648, EC 2.2.1.6). Catalysed by acetolactate synthase I/II/III large subunit: COCSUDRAFT_37553; acetolactate synthase I/III small subunit: COCSUDRAFT_65817.
7) (S)-2-Aceto-2-hydroxybutanoate <=> (R)-3-Hydroxy-3-methyl-2-oxopentanoate (R05069, EC 1.1.1.86). Catalysed by ketol-acid reductoisomerase: COCSUDRAFT_33234.
8) (R)-3-Hydroxy-3-methyl-2-oxopentanoate => (R)-2,3-Dihydroxy-3-methylpentanoate. (R)-2,3-Dihydroxy-3-methylpentanoate + NADP+ <=> (R)-3-Hydroxy-3-methyl-2-oxopentanoate + NADPH + H+ (R05068, EC 1.1.1.86). Catalysed by ketol-acid reductoisomerase: COCSUDRAFT_33234.
9) (R)-2,3-Dihydroxy-3-methylpentanoate => (S)-3-Methyl-2-oxopentanoic acid. (R)-2,3-Dihydroxy-3-methylpentanoate <=> (S)-3-Methyl-2-oxopentanoic acid + H2O (R05070, EC 4.2.1.9). Catalysed by dihydroxy-acid dehydratase: COCSUDRAFT_35014.
10) (S)-3-Methyl-2-oxopentanoic acid <=> L-Isoleucine. L-Isoleucine + 2-Oxoglutarate <=> (S)-3-Methyl-2-oxopentanoic acid + L-Glutamate (R02199, EC 2.6.1.42). Catalysed by branched-chain amino acid aminotransferase: COCSUDRAFT_26582, COCSUDRAFT_63092.

Methionine biosynthesis, aspartate => homoserine => methionine (module M00017, complete in this genome)
1) L-Aspartate => 4-Phospho-L-aspartate. ATP + L-Aspartate <=> ADP + 4-Phospho-L-aspartate (R00480, EC 2.7.2.4). Catalysed by aspartate kinase: COCSUDRAFT_61091; bifunctional aspartokinase / homoserine dehydrogenase 1: COCSUDRAFT_44479.
2) 4-Phospho-L-aspartate => L-Aspartate 4-semialdehyde. L-Aspartate 4-semialdehyde + Orthophosphate + NADP+ <=> 4-Phospho-L-aspartate + NADPH + H+ (R02291, EC 1.2.1.11). Catalysed by aspartate-semialdehyde dehydrogenase: COCSUDRAFT_29060.
3) L-Aspartate 4-semialdehyde => L-Homoserine. L-Homoserine + NAD+ <=> L-Aspartate 4-semialdehyde + NADH + H+ (R01773, EC 1.1.1.3). Catalysed by homoserine dehydrogenase: COCSUDRAFT_25707; bifunctional aspartokinase / homoserine dehydrogenase 1: COCSUDRAFT_44479. Alternatively: L-Homoserine + NADP+ <=> L-Aspartate 4-semialdehyde + NADPH + H+ (R01775, EC 1.1.1.3). Catalysed by homoserine dehydrogenase: COCSUDRAFT_25707; bifunctional aspartokinase / homoserine dehydrogenase 1: COCSUDRAFT_44479.
4) L-Homoserine => O-Succinyl-L-homoserine. Succinyl-CoA + L-Homoserine <=> CoA + O-Succinyl-L-homoserine (R01777, EC 2.3.1.46). Catalysed by homoserine O-acetyltransferase/O-succinyltransferase: COCSUDRAFT_35986.
5) O-Succinyl-L-homoserine => L-Cystathionine. O-Succinyl-L-homoserine + L-Cysteine <=> L-Cystathionine + Succinate (R03260, EC 2.5.1.48). Catalysed by cystathionine gamma-synthase: COCSUDRAFT_27251.
6) From the product of step 3: L-Homoserine => O-Phospho-L-homoserine. ATP + L-Homoserine <=> ADP + O-Phospho-L-homoserine (R01771, EC 2.7.1.39). Catalysed by homoserine kinase: COCSUDRAFT_11972.
7) O-Phospho-L-homoserine => L-Cystathionine. O-Phospho-L-homoserine + L-Cysteine <=> L-Cystathionine + Orthophosphate (R13363, EC 2.5.1.160). Catalysed by plant cystathionine gamma-synthase: COCSUDRAFT_27251.
8) L-Cystathionine => L-Homocysteine. L-Cystathionine + H2O <=> L-Homocysteine + Ammonia + Pyruvate (R01286, EC 4.4.1.13). Catalysed by cysteine-S-conjugate beta-lyase: COCSUDRAFT_37091.
9) L-Homocysteine => L-Methionine. 5-Methyltetrahydropteroyltri-L-glutamate + L-Homocysteine <=> Tetrahydropteroyltri-L-glutamate + L-Methionine (R04405, EC 2.1.1.14). Catalysed by 5-methyltetrahydropteroyltriglutamate--homocysteine methyltransferase: COCSUDRAFT_21995.

Lysine biosynthesis, DAP aminotransferase pathway, aspartate => lysine (module M00527, complete in this genome)
1) L-Aspartate => 4-Phospho-L-aspartate. Reaction R00480 (COCSUDRAFT_61091, COCSUDRAFT_44479), as in step 1 of module M00017.
2) 4-Phospho-L-aspartate => L-Aspartate 4-semialdehyde. Reaction R02291 (COCSUDRAFT_29060), as in step 2 of module M00017.
3) L-Aspartate 4-semialdehyde => (2S,4S)-4-Hydroxy-2,3,4,5-tetrahydrodipicolinate. L-Aspartate 4-semialdehyde + Pyruvate <=> (2S,4S)-4-Hydroxy-2,3,4,5-tetrahydrodipicolinate + H2O (R10147, EC 4.3.3.7). Catalysed by 4-hydroxy-tetrahydrodipicolinate synthase: COCSUDRAFT_27640.
4) (2S,4S)-4-Hydroxy-2,3,4,5-tetrahydrodipicolinate => 2,3,4,5-Tetrahydrodipicolinate. 2,3,4,5-Tetrahydrodipicolinate + NAD+ + H2O <=> (2S,4S)-4-Hydroxy-2,3,4,5-tetrahydrodipicolinate + NADH + H+ (R04198, EC 1.17.1.8). Catalysed by 4-hydroxy-tetrahydrodipicolinate reductase: COCSUDRAFT_11516. Alternatively: 2,3,4,5-Tetrahydrodipicolinate + NADP+ + H2O <=> (2S,4S)-4-Hydroxy-2,3,4,5-tetrahydrodipicolinate + NADPH + H+ (R04199, EC 1.17.1.8). Catalysed by 4-hydroxy-tetrahydrodipicolinate reductase: COCSUDRAFT_11516.
5) 2,3,4,5-Tetrahydrodipicolinate => LL-2,6-Diaminoheptanedioate. LL-2,6-Diaminoheptanedioate + 2-Oxoglutarate <=> 2,3,4,5-Tetrahydrodipicolinate + L-Glutamate + H2O (R07613, EC 2.6.1.83). Catalysed by LL-diaminopimelate aminotransferase: COCSUDRAFT_23979.
6) LL-2,6-Diaminoheptanedioate <=> meso-2,6-Diaminoheptanedioate (R02735, EC 5.1.1.7). Catalysed by diaminopimelate epimerase: COCSUDRAFT_34228.
7) meso-2,6-Diaminoheptanedioate => L-Lysine. meso-2,6-Diaminoheptanedioate <=> L-Lysine + CO2 (R00451, EC 4.1.1.20). Catalysed by diaminopimelate decarboxylase: COCSUDRAFT_37288.

Histidine biosynthesis, PRPP => histidine (module M00026, complete in this genome)
1) 5-Phospho-alpha-D-ribose 1-diphosphate => 1-(5-Phospho-D-ribosyl)-ATP. 1-(5-Phospho-D-ribosyl)-ATP + Diphosphate <=> ATP + 5-Phospho-alpha-D-ribose 1-diphosphate (R01071, EC 2.4.2.17). Catalysed by ATP phosphoribosyltransferase: COCSUDRAFT_40356.
2) 1-(5-Phospho-D-ribosyl)-ATP => Phosphoribosyl-AMP. 1-(5-Phospho-D-ribosyl)-ATP + H2O <=> Phosphoribosyl-AMP + Diphosphate (R04035, EC 3.6.1.31). Catalysed by phosphoribosyl-AMP cyclohydrolase / phosphoribosyl-ATP pyrophosphohydrolase: COCSUDRAFT_36850.
3) Phosphoribosyl-AMP => 5-(5-Phospho-D-ribosylaminoformimino)-1-(5-phosphoribosyl)-imidazole-4-carboxamide. Phosphoribosyl-AMP + H2O <=> 5-(5-Phospho-D-ribosylaminoformimino)-1-(5-phosphoribosyl)-imidazole-4-carboxamide (R04037, EC 3.5.4.19). Catalysed by phosphoribosyl-AMP cyclohydrolase / phosphoribosyl-ATP pyrophosphohydrolase: COCSUDRAFT_36850.
4) 5-(5-Phospho-D-ribosylaminoformimino)-1-(5-phosphoribosyl)-imidazole-4-carboxamide <=> N-(5'-Phospho-D-1'-ribulosylformimino)-5-amino-1-(5''-phospho-D-ribosyl)-4-imidazolecarboxamide (R04640, EC 5.3.1.16). Catalysed by phosphoribosylformimino-5-aminoimidazole carboxamide ribotide isomerase: COCSUDRAFT_54436.
5) N-(5'-Phospho-D-1'-ribulosylformimino)-5-amino-1-(5''-phospho-D-ribosyl)-4-imidazolecarboxamide => D-erythro-1-(Imidazol-4-yl)glycerol 3-phosphate. N-(5'-Phospho-D-1'-ribulosylformimino)-5-amino-1-(5''-phospho-D-ribosyl)-4-imidazolecarboxamide + L-Glutamine <=> D-erythro-1-(Imidazol-4-yl)glycerol 3-phosphate + 1-(5'-Phosphoribosyl)-5-amino-4-imidazolecarboxamide + L-Glutamate (R04558, EC 4.3.2.10). Catalysed by imidazole glycerol-phosphate synthase: COCSUDRAFT_28990.
6) D-erythro-1-(Imidazol-4-yl)glycerol 3-phosphate => 3-(Imidazol-4-yl)-2-oxopropyl phosphate. D-erythro-1-(Imidazol-4-yl)glycerol 3-phosphate <=> 3-(Imidazol-4-yl)-2-oxopropyl phosphate + H2O (R03457, EC 4.2.1.19). Catalysed by imidazoleglycerol-phosphate dehydratase: COCSUDRAFT_38515.
7) 3-(Imidazol-4-yl)-2-oxopropyl phosphate => L-Histidinol phosphate. L-Histidinol phosphate + 2-Oxoglutarate <=> 3-(Imidazol-4-yl)-2-oxopropyl phosphate + L-Glutamate (R03243, EC 2.6.1.9). Catalysed by histidinol-phosphate aminotransferase: COCSUDRAFT_20907.
8) L-Histidinol phosphate => L-Histidinol. L-Histidinol phosphate + H2O <=> L-Histidinol + Orthophosphate (R03013, EC 3.1.3.15). Catalysed by inositol-phosphate phosphatase / L-galactose 1-phosphate phosphatase / histidinol-phosphatase: COCSUDRAFT_17466.
9) L-Histidinol => L-Histidinal. L-Histidinol + NAD+ <=> L-Histidinal + NADH + H+ (R03012, EC 1.1.1.23). Catalysed by histidinol dehydrogenase: COCSUDRAFT_11988.
10) L-Histidinal => L-Histidine. L-Histidinal + H2O + NAD+ <=> L-Histidine + NADH + H+ (R01163, EC 1.1.1.23). Catalysed by histidinol dehydrogenase: COCSUDRAFT_11988.

Shikimate pathway, phosphoenolpyruvate + erythrose-4P => chorismate (module M00022, complete in this genome)
1) Phosphoenolpyruvate + D-Erythrose 4-phosphate => 2-Dehydro-3-deoxy-D-arabino-heptonate 7-phosphate. Phosphoenolpyruvate + D-Erythrose 4-phosphate + H2O <=> 2-Dehydro-3-deoxy-D-arabino-heptonate 7-phosphate + Orthophosphate (R01826, EC 2.5.1.54). Catalysed by 3-deoxy-7-phosphoheptulonate synthase: COCSUDRAFT_37460, COCSUDRAFT_53136.
2) 2-Dehydro-3-deoxy-D-arabino-heptonate 7-phosphate => 3-Dehydroquinate. 2-Dehydro-3-deoxy-D-arabino-heptonate 7-phosphate <=> 3-Dehydroquinate + Orthophosphate (R03083, EC 4.2.3.4). Catalysed by 3-dehydroquinate synthase: COCSUDRAFT_35806.
3) 3-Dehydroquinate => 3-Dehydroshikimate. 3-Dehydroquinate <=> 3-Dehydroshikimate + H2O (R03084, EC 4.2.1.10). Catalysed by 3-dehydroquinate dehydratase / shikimate dehydrogenase: COCSUDRAFT_14592, COCSUDRAFT_17823.
4) 3-Dehydroshikimate => Shikimate. Shikimate + NADP+ <=> 3-Dehydroshikimate + NADPH + H+ (R02413, EC 1.1.1.25). Catalysed by 3-dehydroquinate dehydratase / shikimate dehydrogenase: COCSUDRAFT_14592, COCSUDRAFT_17823.
5) Shikimate => Shikimate 3-phosphate. ATP + Shikimate <=> ADP + Shikimate 3-phosphate (R02412, EC 2.7.1.71). Catalysed by shikimate kinase: COCSUDRAFT_17821, COCSUDRAFT_43852.
6) Shikimate 3-phosphate => 5-O-(1-Carboxyvinyl)-3-phosphoshikimate. Phosphoenolpyruvate + Shikimate 3-phosphate <=> Orthophosphate + 5-O-(1-Carboxyvinyl)-3-phosphoshikimate (R03460, EC 2.5.1.19). Catalysed by 3-phosphoshikimate 1-carboxyvinyltransferase: COCSUDRAFT_43409, COCSUDRAFT_63483.
7) 5-O-(1-Carboxyvinyl)-3-phosphoshikimate => Chorismate. 5-O-(1-Carboxyvinyl)-3-phosphoshikimate <=> Chorismate + Orthophosphate (R01714, EC 4.2.3.5). Catalysed by chorismate synthase: COCSUDRAFT_30232, COCSUDRAFT_36212.

Tryptophan biosynthesis, chorismate => tryptophan (module M00023, complete in this genome)
1) Chorismate => Anthranilate. Chorismate + Ammonia <=> Anthranilate + Pyruvate + H2O (R00985, EC 4.1.3.27). Catalysed by anthranilate synthase component I: COCSUDRAFT_54444; anthranilate synthase component II: COCSUDRAFT_42580. Alternatively: Chorismate + L-Glutamine <=> Anthranilate + Pyruvate + L-Glutamate (R00986, EC 4.1.3.27). Catalysed by anthranilate synthase component I: COCSUDRAFT_54444; anthranilate synthase component II: COCSUDRAFT_42580.
2) Anthranilate => N-(5-Phospho-D-ribosyl)anthranilate. N-(5-Phospho-D-ribosyl)anthranilate + Diphosphate <=> Anthranilate + 5-Phospho-alpha-D-ribose 1-diphosphate (R01073, EC 2.4.2.18). Catalysed by anthranilate phosphoribosyltransferase: COCSUDRAFT_12117.
3) N-(5-Phospho-D-ribosyl)anthranilate <=> 1-(2-Carboxyphenylamino)-1-deoxy-D-ribulose 5-phosphate (R03509, EC 5.3.1.24). Catalysed by phosphoribosylanthranilate isomerase: COCSUDRAFT_12245.
4) 1-(2-Carboxyphenylamino)-1-deoxy-D-ribulose 5-phosphate => Indoleglycerol phosphate. 1-(2-Carboxyphenylamino)-1-deoxy-D-ribulose 5-phosphate <=> Indoleglycerol phosphate + CO2 + H2O (R03508, EC 4.1.1.48). Catalysed by indole-3-glycerol phosphate synthase: COCSUDRAFT_15283.
5) Indoleglycerol phosphate => L-Tryptophan. L-Serine + Indoleglycerol phosphate <=> L-Tryptophan + D-Glyceraldehyde 3-phosphate + H2O (R02722, EC 4.2.1.20). Catalysed by tryptophan synthase alpha chain: COCSUDRAFT_35786; tryptophan synthase beta chain: COCSUDRAFT_54533.

Glycolysis, core module involving three-carbon compounds (module M00002, complete in this genome)
1) Glycerone phosphate <=> D-Glyceraldehyde 3-phosphate. D-Glyceraldehyde 3-phosphate <=> Glycerone phosphate (R01015, EC 5.3.1.1). Catalysed by triosephosphate isomerase (TIM): COCSUDRAFT_30774, COCSUDRAFT_32333.
2) D-Glyceraldehyde 3-phosphate <=> 3-Phospho-D-glyceroyl phosphate. D-Glyceraldehyde 3-phosphate + Orthophosphate + NAD+ <=> 3-Phospho-D-glyceroyl phosphate + NADH + H+ (R01061, EC 1.2.1.12). Catalysed by glyceraldehyde 3-phosphate dehydrogenase (phosphorylating): COCSUDRAFT_26453, COCSUDRAFT_53355.
3) 3-Phospho-D-glyceroyl phosphate <=> 3-Phospho-D-glycerate. ATP + 3-Phospho-D-glycerate <=> ADP + 3-Phospho-D-glyceroyl phosphate (R01512, EC 2.7.2.3). Catalysed by phosphoglycerate kinase: COCSUDRAFT_17028, COCSUDRAFT_39868, COCSUDRAFT_53354.
4) 3-Phospho-D-glycerate <=> 2-Phospho-D-glycerate. 2-Phospho-D-glycerate <=> 3-Phospho-D-glycerate (R01518, EC 5.4.2.11, 5.4.2.12). Catalysed by 2,3-bisphosphoglycerate-independent phosphoglycerate mutase: COCSUDRAFT_35522, COCSUDRAFT_66530; 2,3-bisphosphoglycerate-dependent phosphoglycerate mutase: COCSUDRAFT_15989.
5) 2-Phospho-D-glycerate <=> Phosphoenolpyruvate. 2-Phospho-D-glycerate <=> Phosphoenolpyruvate + H2O (R00658, EC 4.2.1.11). Catalysed by enolase 1/2/3: COCSUDRAFT_35576, COCSUDRAFT_38308.
6) Phosphoenolpyruvate => Pyruvate. ATP + Pyruvate <=> ADP + Phosphoenolpyruvate (R00200, EC 2.7.1.40). Catalysed by pyruvate kinase: COCSUDRAFT_32937, COCSUDRAFT_37338, COCSUDRAFT_53369, COCSUDRAFT_61449, COCSUDRAFT_67234.

Ornithine biosynthesis, glutamate => ornithine (module M00028, complete in this genome)
1) L-Glutamate => N-Acetyl-L-glutamate. Acetyl-CoA + L-Glutamate <=> CoA + N-Acetyl-L-glutamate (R00259, EC 2.3.1.1). Catalysed by glutamate N-acetyltransferase / amino-acid N-acetyltransferase: COCSUDRAFT_37487; amino-acid N-acetyltransferase: COCSUDRAFT_21827.
2) N-Acetyl-L-glutamate => N-Acetyl-L-glutamate 5-phosphate. ATP + N-Acetyl-L-glutamate <=> ADP + N-Acetyl-L-glutamate 5-phosphate (R02649, EC 2.7.2.8). Catalysed by acetylglutamate kinase: COCSUDRAFT_12011.
3) N-Acetyl-L-glutamate 5-phosphate => N-Acetyl-L-glutamate 5-semialdehyde. N-Acetyl-L-glutamate 5-semialdehyde + Orthophosphate + NADP+ <=> N-Acetyl-L-glutamate 5-phosphate + NADPH + H+ (R03443, EC 1.2.1.38). Catalysed by N-acetyl-gamma-glutamyl-phosphate reductase: COCSUDRAFT_33707.
4) N-Acetyl-L-glutamate 5-semialdehyde => N-Acetylornithine. N-Acetylornithine + 2-Oxoglutarate <=> N-Acetyl-L-glutamate 5-semialdehyde + L-Glutamate (R02283, EC 2.6.1.11). Catalysed by acetylornithine aminotransferase: COCSUDRAFT_45784.
5) N-Acetylornithine => L-Ornithine. N-Acetylornithine + L-Glutamate <=> L-Ornithine + N-Acetyl-L-glutamate (R02282, EC 2.3.1.35). Catalysed by glutamate N-acetyltransferase / amino-acid N-acetyltransferase: COCSUDRAFT_37487.

Pentose phosphate pathway, non-oxidative phase, fructose-6P => ribose-5P (module M00007, complete in this genome)
1) D-Fructose 6-phosphate + D-Glyceraldehyde 3-phosphate <=> D-Erythrose 4-phosphate + D-Xylulose 5-phosphate (R01067, EC 2.2.1.1). Catalysed by transketolase: COCSUDRAFT_54865.
2) D-Erythrose 4-phosphate + D-Fructose 6-phosphate <=> Sedoheptulose 7-phosphate + D-Glyceraldehyde 3-phosphate. Sedoheptulose 7-phosphate + D-Glyceraldehyde 3-phosphate <=> D-Erythrose 4-phosphate + D-Fructose 6-phosphate (R08575, EC 2.2.1.2). Catalysed by transaldolase: COCSUDRAFT_52130, COCSUDRAFT_64567.
3) Sedoheptulose 7-phosphate + D-Glyceraldehyde 3-phosphate <=> D-Ribose 5-phosphate + D-Xylulose 5-phosphate (R01641, EC 2.2.1.1). Catalysed by transketolase: COCSUDRAFT_54865.
4) D-Xylulose 5-phosphate <=> D-Ribulose 5-phosphate. D-Ribulose 5-phosphate <=> D-Xylulose 5-phosphate (R01529, EC 5.1.3.1). Catalysed by ribulose-phosphate 3-epimerase: COCSUDRAFT_30748.
5) D-Ribulose 5-phosphate <=> D-Ribose 5-phosphate. D-Ribose 5-phosphate <=> D-Ribulose 5-phosphate (R01056, EC 5.3.1.6). Catalysed by ribose 5-phosphate isomerase A: COCSUDRAFT_13339, COCSUDRAFT_60699, COCSUDRAFT_60863.

Citrate cycle, first carbon oxidation, oxaloacetate => 2-oxoglutarate (module M00010, complete in this genome)
1) Oxaloacetate + Acetyl-CoA => Citrate. Citrate + CoA <=> Acetyl-CoA + H2O + Oxaloacetate (R00351, EC 2.3.3.1). Catalysed by citrate synthase: COCSUDRAFT_29458, COCSUDRAFT_52535.
2) Citrate => Isocitrate. Citrate <=> cis-Aconitate + H2O (R01325, EC 4.2.1.3). Catalysed by aconitate hydratase: COCSUDRAFT_27212. Then: Isocitrate <=> cis-Aconitate + H2O (R01900, EC 4.2.1.3). Catalysed by aconitate hydratase: COCSUDRAFT_27212. Alternatively: Citrate <=> Isocitrate (R01324, EC 4.2.1.3). Catalysed by aconitate hydratase: COCSUDRAFT_27212.
3) Isocitrate => 2-Oxoglutarate. Isocitrate + NADP+ <=> Oxalosuccinate + NADPH + H+ (R01899, EC 1.1.1.42). Catalysed by isocitrate dehydrogenase: COCSUDRAFT_57881. Then: Oxalosuccinate <=> 2-Oxoglutarate + CO2 (R00268, EC 1.1.1.42). Catalysed by isocitrate dehydrogenase: COCSUDRAFT_57881. Alternatively: Isocitrate + NADP+ <=> 2-Oxoglutarate + CO2 + NADPH + H+ (R00267, EC 1.1.1.42). Catalysed by isocitrate dehydrogenase: COCSUDRAFT_57881. Alternatively: Isocitrate + NAD+ <=> 2-Oxoglutarate + CO2 + NADH + H+ (R00709, EC 1.1.1.41). Catalysed by isocitrate dehydrogenase (NAD+): COCSUDRAFT_47333, COCSUDRAFT_65965.

Phenylalanine biosynthesis, chorismate => arogenate => phenylalanine (module M00910, complete in this genome)
1) Chorismate <=> Prephenate (R01715, EC 5.4.99.5). Catalysed by chorismate mutase: COCSUDRAFT_23610.
2) Prephenate => L-Arogenate. Oxaloacetate + L-Arogenate <=> L-Aspartate + Prephenate (R01731, EC 2.6.1.78). Catalysed by bifunctional aspartate aminotransferase and glutamate/aspartate-prephenate aminotransferase: COCSUDRAFT_66020. Alternatively: L-Arogenate + 2-Oxoglutarate <=> Prephenate + L-Glutamate (R07276, EC 2.6.1.79). Catalysed by bifunctional aspartate aminotransferase and glutamate/aspartate-prephenate aminotransferase: COCSUDRAFT_66020.
3) L-Arogenate => L-Phenylalanine. L-Arogenate <=> L-Phenylalanine + H2O + CO2 (R00691, EC 4.2.1.51, 4.2.1.91). Catalysed by arogenate/prephenate dehydratase: COCSUDRAFT_12515.

Serine biosynthesis, glycerate-3P => serine (module M00020, complete in this genome)
1) 3-Phospho-D-glycerate <=> 3-Phosphonooxypyruvate. 3-Phospho-D-glycerate + NAD+ <=> 3-Phosphonooxypyruvate + NADH + H+ (R01513, EC 1.1.1.95). Catalysed by D-3-phosphoglycerate dehydrogenase / 2-oxoglutarate reductase: COCSUDRAFT_52981, COCSUDRAFT_53558.
2) 3-Phosphonooxypyruvate <=> O-Phospho-L-serine. O-Phospho-L-serine + 2-Oxoglutarate <=> 3-Phosphonooxypyruvate + L-Glutamate (R04173, EC 2.6.1.52). Catalysed by phosphoserine aminotransferase: COCSUDRAFT_66577.
3) O-Phospho-L-serine => L-Serine. O-Phospho-L-serine + H2O <=> L-Serine + Orthophosphate (R00582, EC 3.1.3.3). Catalysed by phosphoserine phosphatase: COCSUDRAFT_19804.

Proline biosynthesis, glutamate => proline (module M00015, complete in this genome)
1) L-Glutamate => L-Glutamyl 5-phosphate. ATP + L-Glutamate <=> ADP + L-Glutamyl 5-phosphate (R00239, EC 2.7.2.11). Catalysed by glutamate 5-kinase: COCSUDRAFT_65318; delta-1-pyrroline-5-carboxylate synthetase: COCSUDRAFT_37765.
2) L-Glutamyl 5-phosphate => L-Glutamate 5-semialdehyde. L-Glutamate 5-semialdehyde + Orthophosphate + NADP+ <=> L-Glutamyl 5-phosphate + NADPH + H+ (R03313, EC 1.2.1.41). Catalysed by delta-1-pyrroline-5-carboxylate synthetase: COCSUDRAFT_37765.
3) L-Glutamate 5-semialdehyde => (S)-1-Pyrroline-5-carboxylate. L-Glutamate 5-semialdehyde <=> (S)-1-Pyrroline-5-carboxylate + H2O (R03314). Non-enzymatic.
4) (S)-1-Pyrroline-5-carboxylate => L-Proline. L-Proline + NADP+ <=> (S)-1-Pyrroline-5-carboxylate + NADPH + H+ (R01251, EC 1.5.1.2). Catalysed by pyrroline-5-carboxylate reductase: COCSUDRAFT_27071, COCSUDRAFT_39652.

Arginine biosynthesis, ornithine => arginine (module M00844, complete in this genome)
1) Carbamoyl phosphate + L-Ornithine => L-Citrulline. Carbamoyl phosphate + L-Ornithine <=> Orthophosphate + L-Citrulline (R01398, EC 2.1.3.3). Catalysed by ornithine carbamoyltransferase: COCSUDRAFT_56472.
2) L-Citrulline + L-Aspartate => N-(L-Arginino)succinate. ATP + L-Citrulline + L-Aspartate <=> AMP + Diphosphate + N-(L-Arginino)succinate (R01954, EC 6.3.4.5). Catalysed by argininosuccinate synthase: COCSUDRAFT_54950.
3) N-(L-Arginino)succinate => L-Arginine + Fumarate. N-(L-Arginino)succinate <=> Fumarate + L-Arginine (R01086, EC 4.3.2.1). Catalysed by argininosuccinate lyase: COCSUDRAFT_42456.

Cysteine biosynthesis, serine => cysteine (module M00021, complete in this genome)
1) L-Serine => O-Acetyl-L-serine. L-Serine + Acetyl-CoA <=> O-Acetyl-L-serine + CoA (R00586, EC 2.3.1.30). Catalysed by serine O-acetyltransferase: COCSUDRAFT_13649, COCSUDRAFT_52176.
2) O-Acetyl-L-serine + Hydrogen sulfide => L-Cysteine. O-Acetyl-L-serine + Hydrogen sulfide <=> L-Cysteine + Acetate (R00897, EC 2.5.1.47). Catalysed by cysteine synthase: COCSUDRAFT_35350, COCSUDRAFT_48389, COCSUDRAFT_65155, COCSUDRAFT_67293.

Phenylalanine biosynthesis, chorismate => phenylpyruvate => phenylalanine (module M00024, partly present)
1) Chorismate => Prephenate. Reaction R01715 (COCSUDRAFT_23610), as in step 1 of module M00910.
2) Prephenate => Phenylpyruvate. Prephenate <=> Phenylpyruvate + H2O + CO2 (R01373, EC 4.2.1.51, 4.2.1.91). Catalysed by arogenate/prephenate dehydratase: COCSUDRAFT_12515.
3) Phenylpyruvate => L-Phenylalanine. L-Phenylalanine + 2-Oxoglutarate <=> Phenylpyruvate + L-Glutamate (R00694, EC 2.6.1.1, 2.6.1.9). Catalysed by aspartate aminotransferase, chloroplastic: COCSUDRAFT_26357; histidinol-phosphate aminotransferase: COCSUDRAFT_20907; aspartate aminotransferase, cytoplasmic: COCSUDRAFT_54664; aspartate aminotransferase, mitochondrial: COCSUDRAFT_18195; bifunctional aspartate aminotransferase and glutamate/aspartate-prephenate aminotransferase: COCSUDRAFT_66020.

Isoleucine biosynthesis, pyruvate => 2-oxobutanoate (module M00535, partly present)
1) Pyruvate => (R)-2-Methylmalate. Reaction R07399. No gene is listed for this step.
2) (R)-2-Methylmalate => 2-Methylmaleate. (R)-2-Methylmalate <=> 2-Methylmaleate + H2O (R03896, EC 4.2.1.35). Catalysed by 3-isopropylmalate/(R)-2-methylmalate dehydratase large subunit: COCSUDRAFT_32663; 3-isopropylmalate/(R)-2-methylmalate dehydratase small subunit: COCSUDRAFT_11411.
3) 2-Methylmaleate => D-erythro-3-Methylmalate. 2-Methylmaleate + H2O <=> D-erythro-3-Methylmalate (R03898, EC 4.2.1.35). Catalysed by 3-isopropylmalate/(R)-2-methylmalate dehydratase large subunit: COCSUDRAFT_32663; 3-isopropylmalate/(R)-2-methylmalate dehydratase small subunit: COCSUDRAFT_11411.
4) D-erythro-3-Methylmalate => 2-Oxobutanoate. 2-Oxobutanoate + CO2 + NADH + H+ <=> D-erythro-3-Methylmalate + NAD+ (R00994, EC 1.1.1.85). Catalysed by 3-isopropylmalate dehydrogenase: COCSUDRAFT_54299.

Further reactions
  L-Threonine => 2-Oxobutanoate. L-Threonine <=> 2-Oxobutanoate + Ammonia (R00996, EC 4.3.1.19). Catalysed by threonine dehydratase: COCSUDRAFT_20334, COCSUDRAFT_23890.
  L-Methionine => S-Adenosyl-L-methionine. Orthophosphate + Diphosphate + S-Adenosyl-L-methionine <=> ATP + L-Methionine + H2O (R00177, EC 2.5.1.6). Catalysed by S-adenosylmethionine synthetase: COCSUDRAFT_26819.
  O-Phospho-L-homoserine => L-Threonine. O-Phospho-L-homoserine + H2O <=> L-Threonine + Orthophosphate (R01466, EC 4.2.3.1). Catalysed by threonine synthase: COCSUDRAFT_67802.
  D-Fructose 6-phosphate <=> D-Fructose 1,6-bisphosphate. ATP + D-Fructose 6-phosphate <=> ADP + D-Fructose 1,6-bisphosphate (R00756, EC 2.7.1.11). Catalysed by 6-phosphofructokinase 1: COCSUDRAFT_11132, COCSUDRAFT_52357.
  D-Fructose 1,6-bisphosphate <=> D-Glyceraldehyde 3-phosphate. D-Fructose 1,6-bisphosphate <=> Glycerone phosphate + D-Glyceraldehyde 3-phosphate (R01068, EC 4.1.2.13). Catalysed by fructose-bisphosphate aldolase, class I: COCSUDRAFT_11707, COCSUDRAFT_29980, COCSUDRAFT_34109, COCSUDRAFT_52754.
  3-(4-Hydroxyphenyl)pyruvate => L-Tyrosine. L-Tyrosine + 2-Oxoglutarate <=> 3-(4-Hydroxyphenyl)pyruvate + L-Glutamate (R00734, EC 2.6.1.1, 2.6.1.9). Catalysed by aspartate aminotransferase, chloroplastic: COCSUDRAFT_26357; histidinol-phosphate aminotransferase: COCSUDRAFT_20907; aspartate aminotransferase, cytoplasmic: COCSUDRAFT_54664; aspartate aminotransferase, mitochondrial: COCSUDRAFT_18195; bifunctional aspartate aminotransferase and glutamate/aspartate-prephenate aminotransferase: COCSUDRAFT_66020.
  L-Arogenate => L-Tyrosine. L-Arogenate + NADP+ <=> L-Tyrosine + CO2 + NADPH + H+ (R00733, EC 1.3.1.78). Catalysed by arogenate dehydrogenase (NADP+), plant: COCSUDRAFT_14797.
  D-Ribose 5-phosphate => 5-Phospho-alpha-D-ribose 1-diphosphate. ATP + D-Ribose 5-phosphate <=> AMP + 5-Phospho-alpha-D-ribose 1-diphosphate (R01049, EC 2.7.6.1). Catalysed by ribose-phosphate pyrophosphokinase: COCSUDRAFT_16861.
  Pyruvate => Oxaloacetate. ATP + Pyruvate + HCO3- <=> ADP + Orthophosphate + Oxaloacetate (R00344, EC 6.4.1.1). Catalysed by pyruvate carboxylase: COCSUDRAFT_26440.
  3-Methyl-2-oxobutanoic acid => alpha-Isopropylmalate. alpha-Isopropylmalate + CoA <=> Acetyl-CoA + 3-Methyl-2-oxobutanoic acid + H2O (R01213, EC 2.3.3.13). Catalysed by 2-isopropylmalate synthase: COCSUDRAFT_53294.
  alpha-Isopropylmalate => (2R,3S)-3-Isopropylmalate. (2R,3S)-3-Isopropylmalate <=> alpha-Isopropylmalate (R10170, EC 4.2.1.33). Catalysed by 3-isopropylmalate/(R)-2-methylmalate dehydratase large subunit: COCSUDRAFT_32663; 3-isopropylmalate/(R)-2-methylmalate dehydratase small subunit: COCSUDRAFT_11411.
  (2R,3S)-3-Isopropylmalate => 4-Methyl-2-oxopentanoate. (2R,3S)-3-Isopropylmalate + NAD+ <=> 4-Methyl-2-oxopentanoate + CO2 + NADH + H+ (R10052, EC 1.1.1.85). Catalysed by 3-isopropylmalate dehydrogenase: COCSUDRAFT_54299.
  L-Aspartate <=> Oxaloacetate. L-Aspartate + 2-Oxoglutarate <=> Oxaloacetate + L-Glutamate (R00355, EC 2.6.1.1). Catalysed by aspartate aminotransferase, chloroplastic: COCSUDRAFT_26357; aspartate aminotransferase, cytoplasmic: COCSUDRAFT_54664; aspartate aminotransferase, mitochondrial: COCSUDRAFT_18195.
  L-Aspartate => L-Asparagine. ATP + L-Aspartate + L-Glutamine + H2O <=> AMP + Diphosphate + L-Asparagine + L-Glutamate (R00578, EC 6.3.5.4). Catalysed by asparagine synthase (glutamine-hydrolysing): COCSUDRAFT_52244.
  L-Glutamate => L-Glutamine. ATP + L-Glutamate + Ammonia <=> ADP + Orthophosphate + L-Glutamine (R00253, EC 6.3.1.2). Catalysed by glutamine synthetase: COCSUDRAFT_23194, COCSUDRAFT_23517, COCSUDRAFT_30043, COCSUDRAFT_31742.
  L-Threonine <=> Glycine. L-Threonine <=> Glycine + Acetaldehyde (R00751, EC 4.1.2.48). Catalysed by threonine aldolase: COCSUDRAFT_48528.
  Glycine <=> L-Serine. 5,10-Methylenetetrahydrofolate + Glycine + H2O <=> Tetrahydrofolate + L-Serine (R00945, EC 2.1.2.1). Catalysed by glycine hydroxymethyltransferase: COCSUDRAFT_59654, COCSUDRAFT_65461.
  L-Serine => Pyruvate. L-Serine <=> Pyruvate + Ammonia (R00220, EC 4.3.1.19). Catalysed by threonine dehydratase: COCSUDRAFT_20334, COCSUDRAFT_23890.
  2-Oxoglutarate <=> L-Glutamate. L-Alanine + 2-Oxoglutarate <=> Pyruvate + L-Glutamate (R00258, EC 2.6.1.2). Catalysed by alanine transaminase: COCSUDRAFT_23319; glutamate--glyoxylate aminotransferase: COCSUDRAFT_26706.
  (S)-1-Pyrroline-5-carboxylate => L-Proline. L-Proline + NAD+ <=> (S)-1-Pyrroline-5-carboxylate + NADH + H+ (R01248, EC 1.5.1.2). Catalysed by pyrroline-5-carboxylate reductase: COCSUDRAFT_27071, COCSUDRAFT_39652.
  O-Phospho-L-serine => L-Cysteine. O-Phospho-L-serine + Hydrogen sulfide <=> L-Cysteine + Orthophosphate (R07274, EC 2.5.1.47). Catalysed by cysteine synthase: COCSUDRAFT_35350, COCSUDRAFT_48389, COCSUDRAFT_65155, COCSUDRAFT_67293.
  L-Histidinol => L-Histidine. L-Histidinol + 2 NAD+ + H2O <=> L-Histidine + 2 NADH + 2 H+ (R01158, EC 1.1.1.23). Catalysed by histidinol dehydrogenase: COCSUDRAFT_11988.
  L-Leucine <=> 4-Methyl-2-oxopentanoate. L-Leucine + 2-Oxoglutarate <=> 4-Methyl-2-oxopentanoate + L-Glutamate (R01090, EC 2.6.1.42). Catalysed by branched-chain amino acid aminotransferase: COCSUDRAFT_26582, COCSUDRAFT_63092.

Modules complete in this genome
  Lysine biosynthesis, DAP aminotransferase pathway, aspartate => lysine (M00527)
  Valine/isoleucine biosynthesis, pyruvate => valine / 2-oxobutanoate => isoleucine (M00019)
  Serine biosynthesis, glycerate-3P => serine (M00020)
  Cysteine biosynthesis, serine => cysteine (M00021)
  Shikimate pathway, phosphoenolpyruvate + erythrose-4P => chorismate (M00022)
  Tryptophan biosynthesis, chorismate => tryptophan (M00023)
  Histidine biosynthesis, PRPP => histidine (M00026)
  Ornithine biosynthesis, glutamate => ornithine (M00028)
  Tyrosine biosynthesis, chorismate => arogenate => tyrosine (M00040)
  Citrate cycle, first carbon oxidation, oxaloacetate => 2-oxoglutarate (M00010)
  Glycolysis, core module involving three-carbon compounds (M00002)
  PRPP biosynthesis, ribose-5P => PRPP (M00005)
  Pentose phosphate pathway, non-oxidative phase, fructose-6P => ribose-5P (M00007)
  Proline biosynthesis, glutamate => proline (M00015)
  Methionine biosynthesis, aspartate => homoserine => methionine (M00017)
  Threonine biosynthesis, aspartate => homoserine => threonine (M00018)
  Isoleucine biosynthesis, threonine => 2-oxobutanoate => isoleucine (M00570)
  Leucine biosynthesis, 2-oxoisovalerate => 2-oxoisocaproate (M00432)
  Arginine biosynthesis, ornithine => arginine (M00844)
  Phenylalanine biosynthesis, chorismate => arogenate => phenylalanine (M00910)
